Cyanoamino acid metabolism in Gardnerella vaginalis
Subsystem of 2702.332 (emmamglass/bacterialvaginosis_interactions), a genome-scale metabolic model of Gardnerella vaginalis. It holds 3 reactions and 2 genes.
The model file names no subsystems; reactions are grouped by the subsystem or pathway that their identifiers have in BiGG, VMH, KEGG or MetaCyc, so a group may be only a fragment of its pathway.
Identifiers like now:GBF35_11770 are KEGG genes, often of other species, which seem to stand in for this genome's matching genes.

- H2O + (R)-Prunasin ⇌ Mandelonitrile + ALPHA-D-GLUCOSE in the cytosol. (R)-Prunasin beta-D-glucohydrolase (EC 3.2.1.118), encoded by now:GBF35_11770 or noa:BKM31_32915.
- (R)-Prunasin + ALPHA-D-GLUCOSE ⇌ (R)-Amygdalin + H2O in the cytosol. amygdalin beta-glucosidase (EC 3.2.1.117), encoded by now:GBF35_11770 or noa:BKM31_32915.
- UDP-glucose + (R)-Prunasin ⇌ UDP + (R)-Amygdalin in the cytosol. rxn40387_c, no gene assigned.

Genes: now:GBF35_11770, noa:BKM31_32915